Glycerophospholipid metabolism in Micavibrio aeruginosavorus ARL-13
Subsystem of KBase model GCF_000226315.1, a genome-scale metabolic model of Micavibrio aeruginosavorus ARL-13. It holds 85 reactions and 12 genes.
The model file names no subsystems; reactions are grouped by the subsystem or pathway that their identifiers have in BiGG, VMH, KEGG or MetaCyc, so a group may be only a fragment of its pathway.

reaction | equation | compartment | EC | gene rule | PMID
Lysophospholipase L1 (2-acylglycerophosphoethanolamine, n-C16:1) (periplasm) | H2O + 1-Acyl-sn-glycero-3-phosphoethanolamine hexadec-9-enoyl <-> H+ + Glycerophosphoethanolamine + hexadecenoate | cytosol | 3.1.1.5 | MICA_RS08915 | -
Lysophospholipase L2 (2-acylglycerophosphoethanolamine, n-C12:0) | H2O + 2-Acyl-sn-glycero-3-phosphoethanolamine dodecanoyl <-> H+ + Glycerophosphoethanolamine + ddca | cytosol | 3.1.1.5 | MICA_RS08915 | -
Lysophospholipase L1 (2-acylglycerophosphoethanolamine, n-C18:1) (periplasm) | H2O + L-2-Lysophosphatidylethanolamine <-> H+ + Glycerophosphoethanolamine + octadecenoate | cytosol | 3.1.1.5 | MICA_RS08915 | -
Lysophospholipase L2 (2-acylglycerophosphoethanolamine, n-C16:0) | H2O + 2-Acyl-sn-glycero-3-phosphoethanolamine (n-C16:0) <-> H+ + Palmitate + Glycerophosphoethanolamine | cytosol | 3.1.1.5 | MICA_RS08915 | -
Lysophospholipase L1 (2-acylglycerophosphotidate, n-C16:0) (periplasm) | H2O + 1-hexadecanoyl-sn-glycerol 3-phosphate <-> 2 H+ + Glycerol-3-phosphate + Palmitate | cytosol | 3.1.1.5 | MICA_RS08915 | -
Lysophospholipase L2 (2-acylglycerophosphotidate, n-C12:0) | H2O + 2-dodecanoyl-sn-glycerol 3-phosphate <-> 2 H+ + Glycerol-3-phosphate + ddca | cytosol | 3.1.1.5 | MICA_RS08915 | -
Lysophospholipase L1 (2-acylglycerophosphotidate, n-C12:0) (periplasm) | H2O + 1-dodecanoyl-sn-glycerol 3-phosphate <-> H+ + Glycerol-3-phosphate + ddca | cytosol | 3.1.1.5 | MICA_RS08915 | -
Lysophospholipase L2 (2-acylglycerophosphotidate, n-C18:1) | H2O + 2-octadec-11-enoyl-sn-glycerol 3-phosphate <-> 2 H+ + Glycerol-3-phosphate + octadecenoate | cytosol | 3.1.1.5 | MICA_RS08915 | -
Lysophospholipase L1 (2-acylglycerophosphotidate, n-C18:1) (periplasm) | H2O + 1-octadec-11-enoyl-sn-glycerol 3-phosphate <-> 2 H+ + Glycerol-3-phosphate + octadecenoate | cytosol | 3.1.1.5 | MICA_RS08915 | -
sn-Glycerol-3-phosphate:NADP+ 2-oxidoreductase | NADP + Glycerol-3-phosphate <-> NADPH + H+ + Glycerone-phosphate | cytosol | 1.1.1.94 | MICA_RS01985 | -
sn-Glycerol-3-phosphate:NAD+ 2-oxidoreductase | NAD + Glycerol-3-phosphate <-> NADH + H+ + Glycerone-phosphate | cytosol | 1.1.1.8, 1.1.1.94 | MICA_RS01985 | -
sn-Glycerol-3-phosphate:(acceptor) 2-oxidoreductase | FAD + H+ + Glycerol-3-phosphate <-> Glycerone-phosphate + FADH2 | cytosol | 1.1.5.3, 1.1.99.5 | MICA_RS02835 | -
glycerol-3-phosphate acyltransferase (C18:0) | H+ + Glycerol-3-phosphate + Octadecanoyl-ACP -> ACP + 1-octadecanoyl-sn-glycerol 3-phosphate | cytosol | 2.3.1.15 | MICA_RS09180 and MICA_RS04685 | -
Lysophospholipase L1 (2-acylglycerophosphotidate, n-C18:0) (periplasm) | H2O + 1-octadecanoyl-sn-glycerol 3-phosphate <-> H+ + Glycerol-3-phosphate + ocdca | cytosol | 3.1.1.5 | MICA_RS08915 | -
Phosphatidylglycerol synthase (n-C16:0) | Glycerol-3-phosphate + CDP-1,2-dihexadecanoylglycerol <-> CMP + Phosphatidylglycerophosphate dihexadecanoyl | cytosol | 2.7.8.5 | MICA_RS03475 | -
phosphatidylglycerol phosphate phosphatase (n-C16:0) | H2O + Phosphatidylglycerophosphate dihexadecanoyl -> Phosphate + H+ + Phosphatidylglycerol dihexadecanoyl | cytosol | 3.1.3.27 | MICA_RS06060 | -
Phosphatidylglycerol synthase (n-C18:1) | Glycerol-3-phosphate + CDP-1,2-dioctadec-11-enoylglycerol <-> CMP + Phosphatidylglycerophosphate dioctadec-11-enoyl | cytosol | 2.7.8.5 | MICA_RS03475 | -
phosphatidylglycerol phosphate phosphatase (n-C18:1) | H2O + Phosphatidylglycerophosphate dioctadec-11-enoyl -> Phosphate + H+ + Phosphatidylglycerol dioctadec-11-enoyl | cytosol | 3.1.3.27 | MICA_RS06060 | -
Lysophospholipase L2 (2-acylglycerophosphotidate, n-C18:0) | H2O + 2-octadecanoyl-sn-glycerol 3-phosphate <-> 2 H+ + Glycerol-3-phosphate + ocdca | cytosol | 3.1.1.5 | MICA_RS08915 | -
Lysophospholipase L2 (2-acylglycerophosphotidate, n-C16:1) | H2O + 2-hexadec-9-enoyl-sn-glycerol 3-phosphate <-> 2 H+ + Glycerol-3-phosphate + hexadecenoate | cytosol | 3.1.1.5 | MICA_RS08915 | -
glycerol-3-phosphate acyltransferase (C12:0) | Glycerol-3-phosphate + Dodecanoyl-ACP -> ACP + 1-dodecanoyl-sn-glycerol 3-phosphate | cytosol | 2.3.1.15 | MICA_RS09180 and MICA_RS04685 | -
1-tetradecanoyl-sn-glycerol 3-phosphate O-acyltransferase (n-C12:0) | H+ + Dodecanoyl-ACP + 1-dodecanoyl-sn-glycerol 3-phosphate -> ACP + 1,2-didodecanoyl-sn-glycerol 3-phosphate | cytosol | 2.3.1.51 | MICA_RS07365 and MICA_RS06850 | -
CDP-diacylglycerol synthetase (n-C12:0) | CTP + 1,2-didodecanoyl-sn-glycerol 3-phosphate <-> PPi + H+ + CDP-1,2-didodecanoylglycerol | cytosol | 2.7.7.41 | MICA_RS06295 | -
Phosphatidylglycerol synthase (n-C12:0) | Glycerol-3-phosphate + CDP-1,2-didodecanoylglycerol <-> CMP + Phosphatidylglycerophosphate didodecanoyl | cytosol | 2.7.8.5 | MICA_RS03475 | -
phosphatidylglycerol phosphate phosphatase (n-C14:0) | H2O + Phosphatidylglycerophosphate didodecanoyl -> Phosphate + H+ + Phosphatidylglycerol didodecanoyl | cytosol | 3.1.3.27 | MICA_RS06060 | -
Phosphatidylglycerol synthase (n-C18:0) | Glycerol-3-phosphate + CDP-1,2-dioctadecanoylglycerol <-> CMP + Phosphatidylglycerophosphate dioctadecanoyl | cytosol | 2.7.8.5 | MICA_RS03475 | -
phosphatidylglycerol phosphate phosphatase (n-C18:0) | H2O + Phosphatidylglycerophosphate dioctadecanoyl -> Phosphate + H+ + Phosphatidylglycerol dioctadecanoyl | cytosol | 3.1.3.27 | MICA_RS06060 | -
Lysophospholipase L2 (2-acylglycerophosphotidate, n-C16:0) | H2O + 2-hexadecanoyl-sn-glycerol 3-phosphate <-> 2 H+ + Glycerol-3-phosphate + Palmitate | cytosol | 3.1.1.5 | MICA_RS08915 | -
glycerol-3-phosphate acyltransferase (C14:0) | Glycerol-3-phosphate + Myristoyl-ACP -> ACP + 1-tetradecanoyl-sn-glycerol 3-phosphate | cytosol | 2.3.1.15 | MICA_RS09180 and MICA_RS04685 | -
1-tetradecanoyl-sn-glycerol 3-phosphate O-acyltransferase (n-C14:0) | H+ + Myristoyl-ACP + 1-tetradecanoyl-sn-glycerol 3-phosphate -> ACP + 1,2-ditetradecanoyl-sn-glycerol 3-phosphate | cytosol | 2.3.1.51 | MICA_RS07365 and MICA_RS06850 | -
CDP-diacylglycerol synthetase (n-C14:0) | CTP + 1,2-ditetradecanoyl-sn-glycerol 3-phosphate <-> PPi + H+ + CDP-1,2-ditetradecanoylglycerol | cytosol | 2.7.7.41 | MICA_RS06295 | -
Phosphatidylglycerol synthase (n-C14:0) | Glycerol-3-phosphate + CDP-1,2-ditetradecanoylglycerol <-> CMP + Phosphatidylglycerophosphate ditetradecanoyl | cytosol | 2.7.8.5 | MICA_RS03475 | -
phosphatidylglycerol phosphate phosphatase (n-C14:0) | H2O + Phosphatidylglycerophosphate ditetradecanoyl -> Phosphate + H+ + Phosphatidylglycerol ditetradecanoyl | cytosol | 3.1.3.27 | MICA_RS06060 | -
Lysophospholipase L1 (2-acylglycerophosphotidate, n-C14:0) (periplasm) | H2O + 1-tetradecanoyl-sn-glycerol 3-phosphate <-> H+ + Glycerol-3-phosphate + Myristic acid | cytosol | 3.1.1.5 | MICA_RS08915 | -
glycerol-3-phosphate acyltransferase (C18:1) | 2 H+ + Glycerol-3-phosphate + Octadecenoyl-ACP -> ACP + 1-octadec-11-enoyl-sn-glycerol 3-phosphate | cytosol | 2.3.1.15 | MICA_RS09180 and MICA_RS04685 | -
1-octadec-7-enoyl-sn-glycerol 3-phosphate O-acyltransferase (n-C18:1) | H+ + Octadecenoyl-ACP + 1-octadec-11-enoyl-sn-glycerol 3-phosphate -> ACP + 1,2-dioctadec-11-enoyl-sn-glycerol 3-phosphate | cytosol | 2.3.1.51 | MICA_RS07365 and MICA_RS06850 | -
CDP-diacylglycerol synthetase (n-C18:1) | CTP + 1,2-dioctadec-11-enoyl-sn-glycerol 3-phosphate <-> PPi + H+ + CDP-1,2-dioctadec-11-enoylglycerol | cytosol | 2.7.7.41 | MICA_RS06295 | -
Phosphatidylglycerol synthase (n-C14:1) | Glycerol-3-phosphate + CDP-1,2-ditetradec-7-enoylglycerol <-> CMP + Phosphatidylglycerophosphate ditetradec-7-enoyl | cytosol | 2.7.8.5 | MICA_RS03475 | -
phosphatidylglycerol phosphate phosphatase (n-C14:1) | H2O + Phosphatidylglycerophosphate ditetradec-7-enoyl -> Phosphate + H+ + Phosphatidylglycerol ditetradec-7-enoyl | cytosol | 3.1.3.27 | MICA_RS06060 | -
Lysophospholipase L2 (2-acylglycerophosphotidate, n-C14:0) | H2O + 2-tetradecanoyl-sn-glycerol 3-phosphate <-> 2 H+ + Glycerol-3-phosphate + Myristic acid | cytosol | 3.1.1.5 | MICA_RS08915 | -
glycerol-3-phosphate acyltransferase (C14:1) | 2 H+ + Glycerol-3-phosphate + Tetradecenoyl-ACP -> ACP + 1-tetradec-7-enoyl-sn-glycerol 3-phosphate | cytosol | 2.3.1.15 | MICA_RS09180 and MICA_RS04685 | -
Lysophospholipase L1 (2-acylglycerophosphotidate, n-C14:1) (periplasm) | H2O + 1-tetradec-7-enoyl-sn-glycerol 3-phosphate -> 2 H+ + Glycerol-3-phosphate + tetradecenoate | cytosol | 3.1.1.5 | MICA_RS08915 | -
glycerol-3-phosphate acyltransferase (C16:1) | 2 H+ + Glycerol-3-phosphate + Hexadecenoyl-ACP -> ACP + 1-hexadec-9-enoyl-sn-glycerol 3-phosphate | cytosol | 2.3.1.15 | MICA_RS09180 and MICA_RS04685 | -
1-hexadec-7-enoyl-sn-glycerol 3-phosphate O-acyltransferase (n-C16:1) | H+ + Hexadecenoyl-ACP + 1-hexadec-9-enoyl-sn-glycerol 3-phosphate -> ACP + 1,2-dihexadec-9-enoyl-sn-glycerol 3-phosphate | cytosol | 2.3.1.51 | MICA_RS07365 and MICA_RS06850 | -
CDP-diacylglycerol synthetase (n-C16:1) | CTP + 1,2-dihexadec-9-enoyl-sn-glycerol 3-phosphate <-> PPi + H+ + CDP-1,2-dihexadec-9-enoylglycerol | cytosol | 2.7.7.41 | MICA_RS06295 | -
Phosphatidylglycerol synthase (n-C16:1) | Glycerol-3-phosphate + CDP-1,2-dihexadec-9-enoylglycerol <-> CMP + Phosphatidylglycerophosphate dihexadec-9-enoyl | cytosol | 2.7.8.5 | MICA_RS03475 | -
phosphatidylglycerol phosphate phosphatase (n-C16:1) | H2O + Phosphatidylglycerophosphate dihexadec-9-enoyl -> Phosphate + H+ + Phosphatidylglycerol dihexadec-9-enoyl | cytosol | 3.1.3.27 | MICA_RS06060 | -
Lysophospholipase L1 (2-acylglycerophosphotidate, n-C16:1) (periplasm) | H2O + 1-hexadec-9-enoyl-sn-glycerol 3-phosphate <-> 2 H+ + Glycerol-3-phosphate + hexadecenoate | cytosol | 3.1.1.5 | MICA_RS08915 | -
glycerol-3-phosphate acyltransferase (C16:0) | 2 H+ + Glycerol-3-phosphate + Palmitoyl-ACP -> ACP + 1-hexadecanoyl-sn-glycerol 3-phosphate | cytosol | 2.3.1.15 | MICA_RS09180 and MICA_RS04685 | -
1-hexadecanoyl-sn-glycerol 3-phosphate O-acyltransferase (n-C16:0) | H+ + Palmitoyl-ACP + 1-hexadecanoyl-sn-glycerol 3-phosphate -> ACP + 1,2-dihexadecanoyl-sn-glycerol 3-phosphate | cytosol | 2.3.1.51 | MICA_RS07365 and MICA_RS06850 | -
CDP-diacylglycerol synthetase (n-C16:0) | CTP + 1,2-dihexadecanoyl-sn-glycerol 3-phosphate <-> PPi + H+ + CDP-1,2-dihexadecanoylglycerol | cytosol | 2.7.7.41 | MICA_RS06295 | -
Lysophospholipase L1 (2-acylglycerophosphoglycerol, n-C16:1) (periplasm) | H2O + 1-Acyl-sn-glycero-3-phosphoglycerol hexadec-9-enoyl <-> H+ + Glycerophosphoglycerol + hexadecenoate | cytosol | 3.1.1.5 | MICA_RS08915 | -
Glycerophosphodiester phosphodiesterase (Glycerophosphoglycerol) | H2O + Glycerophosphoglycerol -> H+ + Glycerol-3-phosphate + Glycerol | cytosol | 3.1.4.46 | MICA_RS05180 and MICA_RS04075 | -
Lysophospholipase L2 (2-acylglycerophosphoglycerol, n-C12:0) | H2O + 2-Acyl-sn-glycero-3-phosphoglycerol dodecanoyl <-> H+ + ddca + Glycerophosphoglycerol | cytosol | 3.1.1.5 | MICA_RS08915 | -
Lysophospholipase L1 (2-acylglycerophosphoethanolamine, n-C12:0) (periplasm) | H2O + 1-Acyl-sn-glycero-3-phosphoethanolamine dodecanoyl <-> H+ + Glycerophosphoethanolamine + ddca | cytosol | 3.1.1.5 | MICA_RS08915 | -
Lysophospholipase L2 (2-acylglycerophosphoethanolamine, n-C18:1) | H2O + 2-Acyl-sn-glycero-3-phosphoethanolamine octadec-11-enoyl <-> H+ + Glycerophosphoethanolamine + octadecenoate | cytosol | 3.1.1.5 | MICA_RS08915 | -
Lysophospholipase L2 (2-acylglycerophosphoethanolamine, n-C14:0) | H2O + 2-Acyl-sn-glycero-3-phosphoethanolamine tetradecanoyl <-> H+ + Glycerophosphoethanolamine + Myristic acid | cytosol | 3.1.1.5 | MICA_RS08915 | -
Lysophospholipase L2 (2-acylglycerophosphoethanolamine, n-C18:0) | H2O + 2-Acyl-sn-glycero-3-phosphoethanolamine (n-C18:0) <-> H+ + Glycerophosphoethanolamine + ocdca | cytosol | 3.1.1.5 | MICA_RS08915 | -
Lysophospholipase L1 (2-acylglycerophosphoethanolamine, n-C14:0) (periplasm) | H2O + 1-Acyl-sn-glycero-3-phosphoethanolamine tetradecanoyl <-> H+ + Glycerophosphoethanolamine + Myristic acid | cytosol | 3.1.1.5 | MICA_RS08915 | -
sn-Glycero-3-phosphoethanolamine glycerophosphohydrolase | H2O + Glycerophosphoethanolamine -> H+ + Glycerol-3-phosphate + Aminoethanol | cytosol | 3.1.4.2, 3.1.4.46 | MICA_RS05180 and MICA_RS04075 | -
Lysophospholipase L1 (2-acylglycerophosphoethanolamine, n-C16:0) (periplasm) | H2O + 1-Acyl-sn-glycero-3-phosphoethanolamine hexadecanoyl <-> H+ + Palmitate + Glycerophosphoethanolamine | cytosol | 3.1.1.5 | MICA_RS08915 | -
Lysophospholipase L1 (2-acylglycerophosphoglycerol, n-C16:0) (periplasm) | H2O + 1-Acyl-sn-glycero-3-phosphoglycerol hexadecanoyl <-> H+ + Palmitate + Glycerophosphoglycerol | cytosol | 3.1.1.5 | MICA_RS08915 | -
Lysophospholipase L2 (2-acylglycerophosphoglycerol, n-C16:0) | H2O + 2-Acyl-sn-glycero-3-phosphoglycerol hexadecanoyl <-> H+ + Palmitate + Glycerophosphoglycerol | cytosol | 3.1.1.5 | MICA_RS08915 | -
Lysophospholipase L1 (2-acylglycerophosphoglycerol, n-C18:0) (periplasm) | H2O + 1-Acyl-sn-glycero-3-phosphoglycerol octadecanoyl <-> H+ + ocdca + Glycerophosphoglycerol | cytosol | 3.1.1.5 | MICA_RS08915 | -
Lysophospholipase L2 (2-acylglycerophosphoglycerol, n-C18:0) | H2O + 2-Acyl-sn-glycero-3-phosphoglycerol octadecanoyl <-> H+ + ocdca + Glycerophosphoglycerol | cytosol | 3.1.1.5 | MICA_RS08915 | -
Lysophospholipase L1 (2-acylglycerophosphoglycerol, n-C14:1) (periplasm) | H2O + 1-Acyl-sn-glycero-3-phosphoglycerol tetradec-7-enoyl <-> H+ + Glycerophosphoglycerol + tetradecenoate | cytosol | 3.1.1.5 | MICA_RS08915 | -
Lysophospholipase L2 (2-acylglycerophosphoglycerol, n-C14:0) | H2O + 2-Acyl-sn-glycero-3-phosphoglycerol tetradecanoyl <-> H+ + Glycerophosphoglycerol + Myristic acid | cytosol | 3.1.1.5 | MICA_RS08915 | -
Lysophospholipase L2 (2-acylglycerophosphoglycerol, n-C18:1) | H2O + 2-Acyl-sn-glycero-3-phosphoglycerol octadec-11-enoyl <-> H+ + Glycerophosphoglycerol + octadecenoate | cytosol | 3.1.1.5 | MICA_RS08915 | -
Lysophospholipase L1 (2-acylglycerophosphoglycerol, n-C12:0) (periplasm) | H2O + 1-Acyl-sn-glycero-3-phosphoglycerol dodecanoyl <-> H+ + ddca + Glycerophosphoglycerol | cytosol | 3.1.1.5 | MICA_RS08915 | -
Lysophospholipase L1 (2-acylglycerophosphoglycerol, n-C14:0) (periplasm) | H2O + 1-Acyl-sn-glycero-3-phosphoglycerol tetradecanoyl <-> H+ + Glycerophosphoglycerol + Myristic acid | cytosol | 3.1.1.5 | MICA_RS08915 | -
Lysophospholipase L1 (2-acylglycerophosphoglycerol, n-C18:1) (periplasm) | H2O + 1-Acyl-sn-glycero-3-phosphoglycerol octadec-11-enoyl <-> H+ + Glycerophosphoglycerol + octadecenoate | cytosol | 3.1.1.5 | MICA_RS08915 | -
Lysophospholipase L2 (2-acylglycerophosphoglycerol, n-C16:1) | H2O + 2-Acyl-sn-glycero-3-phosphoglycerol hexadec-9-enoyl <-> H+ + Glycerophosphoglycerol + hexadecenoate | cytosol | 3.1.1.5 | MICA_RS08915 | -
Lysophospholipase L2 (2-acylglycerophosphoethanolamine, n-C16:1) | H2O + 2-Acyl-sn-glycero-3-phosphoethanolamine hexadec-9-enoyl <-> H+ + Glycerophosphoethanolamine + hexadecenoate | cytosol | 3.1.1.5 | MICA_RS08915 | -
Lysophospholipase L1 (2-acylglycerophosphoethanolamine, n-C14:1) (periplasm) | H2O + 1-Acyl-sn-glycero-3-phosphoethanolamine tetradec-7-enoyl <-> H+ + Glycerophosphoethanolamine + tetradecenoate | cytosol | 3.1.1.5 | MICA_RS08915 | -
1-tetradec-7-enoyl-sn-glycerol 3-phosphate O-acyltransferase (n-C14:1) | H+ + Tetradecenoyl-ACP + 1-tetradec-7-enoyl-sn-glycerol 3-phosphate -> ACP + 1,2-ditetradec-7-enoyl-sn-glycerol 3-phosphate | cytosol | 2.3.1.51 | MICA_RS07365 and MICA_RS06850 | -
CDP-diacylglycerol synthetase (n-C14:1) | CTP + 1,2-ditetradec-7-enoyl-sn-glycerol 3-phosphate <-> PPi + H+ + CDP-1,2-ditetradec-7-enoylglycerol | cytosol | 2.7.7.41 | MICA_RS06295 | -
1-octadecanoyl-sn-glycerol 3-phosphate O-acyltransferase (n-C18:0) | 2 H+ + Octadecanoyl-ACP + 1-octadecanoyl-sn-glycerol 3-phosphate -> ACP + 1,2-dioctadecanoyl-sn-glycerol 3-phosphate | cytosol | 2.3.1.51 | MICA_RS07365 and MICA_RS06850 | -
CDP-diacylglycerol synthetase (n-C18:0) | CTP + 1,2-dioctadecanoyl-sn-glycerol 3-phosphate <-> PPi + H+ + CDP-1,2-dioctadecanoylglycerol | cytosol | 2.7.7.41 | MICA_RS06295 | -
Phosphatidylserine syntase (n-C18:0) | L-Serine + CDP-1,2-dioctadecanoylglycerol -> CMP + 2 H+ + phosphatidylserine dioctadecanoyl | cytosol | 2.7.8.8 | - | -
Phosphatidylserine decarboxylase (n-C18:0) | 2 H+ + phosphatidylserine dioctadecanoyl -> CO2 + phosphatidylethanolamine dioctadecanoyl | cytosol | 4.1.1.65 | - | -
sn-Glycero-3-phosphocholine glycerophosphohydrolase | H2O + Glycerophosphocholine -> H+ + Glycerol-3-phosphate + Choline | cytosol | 3.1.4.2, 3.1.4.46 | MICA_RS05180 and MICA_RS04075 | -
Lysophospholipase L2 (2-acylglycerophosphoglycerol, n-C14:1) | H2O + 2-Acyl-sn-glycero-3-phosphoglycerol tetradec-7-enoyl -> H+ + Glycerophosphoglycerol + tetradecenoate | cytosol | 3.1.1.5 | MICA_RS08915 | -
Lysophospholipase L2 (2-acylglycerophosphoethanolamine, n-C14:1) | H2O + 2-Acyl-sn-glycero-3-phosphoethanolamine tetradec-7-enoyl -> H+ + Glycerophosphoethanolamine + tetradecenoate | cytosol | 3.1.1.5 | MICA_RS08915 | -
Lysophospholipase L1 (2-acylglycerophosphoethanolamine, n-C18:0) (periplasm) | H2O + H+ + L-2-Lysophosphatidylethanolamine -> Glycerophosphoethanolamine + ocdca | cytosol | 3.1.1.5 | MICA_RS08915 | -
Lysophospholipase L2 (2-acylglycerophosphotidate, n-C14:1) | H2O + 2-tetradec-7-enoyl-sn-glycerol 3-phosphate -> 2 H+ + Glycerol-3-phosphate + tetradecenoate | cytosol | 3.1.1.5 | MICA_RS08915 | -